One subsystem of Model Exported from COBRA Toolbox (hongzhonglu/digital_cell_course), a genome-scale metabolic model of Saccharomyces cerevisiae S288C: 3822 reactions and 554 genes (part 23 of 26).
The model file names no subsystems; reactions are grouped by the subsystem or pathway that their identifiers have in BiGG, VMH, KEGG or MetaCyc, so a group may be only a fragment of its pathway.

- H2O [cytoplasm] ⇌ H2O [Golgi]. water diffusion, no gene assigned.
- H2O [cytoplasm] ⇌ H2O [mitochondrion]. water diffusion, no gene assigned.
- H2O [cytoplasm] ⇌ H2O [nucleus]. water diffusion, no gene assigned.
- H2O [cytoplasm] ⇌ H2O [peroxisome]. water diffusion, no gene assigned.
- H2O [cytoplasm] ⇌ H2O [vacuole]. water diffusion, no gene assigned.
- 9H-xanthine [extracellular] ⇌ 9H-xanthine [cytoplasm]. xanthine transport, no gene assigned.
- xanthosine [extracellular] → xanthosine [cytoplasm]. xanthosine transport, no gene assigned.
- CoA [cytoplasm] ⇌ CoA [lipid particle]. coenzyme A: cytoplasm to LP, no gene assigned.
- H+ [cytoplasm] → H+ [mitochondrion]. proton leak, no gene assigned.
- 14-demethyllanosterol [extracellular] ⇌ 14-demethyllanosterol [cytoplasm]. 14-demethyllanosterol transport, no gene assigned.
- 6.11003e-05 YGR060W [cytoplasm] + 14-demethyllanosterol [cytoplasm] + 5 H+ [cytoplasm] + 3 oxygen [cytoplasm] + 6 Ferrocytochrome b5 [endoplasmic reticulum membrane] → 4beta-methylzymosterol-4alpha-carboxylic acid [cytoplasm] + 4 H2O [cytoplasm] + 6 Ferricytochrome b5 [endoplasmic reticulum membrane]. C-4 sterol methyl oxidase (4,4-dimethylzymosterol), encoded by ERG25 [YGR060W].
- 2 Ferricytochrome b5 [endoplasmic reticulum membrane] + NADH [endoplasmic reticulum membrane] + 4.99626e-06 YIL043C [cytoplasm] → 2 Ferrocytochrome b5 [endoplasmic reticulum membrane] + H+ [endoplasmic reticulum membrane]. NADH:ferricytochrome-b5 oxidoreductase, encoded by CBR1 [YIL043C].
- 2 Ferricytochrome b5 [endoplasmic reticulum membrane] + NADH [endoplasmic reticulum membrane] + 3.67765e-06 YML125C [cytoplasm] → 2 Ferrocytochrome b5 [endoplasmic reticulum membrane] + H+ [endoplasmic reticulum membrane]. NADH:ferricytochrome-b5 oxidoreductase, encoded by PGA3 [YML125C].
- ergosta-5,7,22,24(28)-tetraen-3beta-ol [extracellular] ⇌ ergosta-5,7,22,24(28)-tetraen-3beta-ol [cytoplasm]. ergosta-5,7,22,24(28)-tetraen-3beta-ol transport, no gene assigned.
- ergosta-5,7,22,24(28)-tetraen-3beta-ol [cytoplasm] ⇌ ergosta-5,7,22,24(28)-tetraen-3beta-ol [endoplasmic reticulum]. ergosta-5,6,22,24,(28)-tetraen-3beta-ol transport, no gene assigned.
- H+ [endoplasmic reticulum] + NADPH [endoplasmic reticulum] + ergosta-5,7,22,24(28)-tetraen-3beta-ol [endoplasmic reticulum] + 8.56635e-06 YGL012W [cytoplasm] → NADP(+) [endoplasmic reticulum] + ergosterol [endoplasmic reticulum]. C-s24 sterol reductase, encoded by ERG4 [YGL012W].
- ergosterol [endoplasmic reticulum] ⇌ ergosterol [cytoplasm]. ergosterol transport, no gene assigned.
- ergosterol [cytoplasm] + 0.000236172 YIL013C [cytoplasm] → ergosterol [extracellular]. ergosterol transport, encoded by PDR11 [YIL013C].
- ergosterol [extracellular] + 0.000463435 YIL013C [cytoplasm] → ergosterol [cytoplasm]. ergosterol transport, encoded by PDR11 [YIL013C].
- ergosterol [cytoplasm] + 0.00153774 YOR011W [cytoplasm] → ergosterol [extracellular]. ergosterol transport, encoded by AUS1 [YOR011W].
- ergosterol [extracellular] + 0.000863624 YOR011W [cytoplasm] → ergosterol [cytoplasm]. ergosterol transport, encoded by AUS1 [YOR011W].
- ergosterol [cytoplasm] + 0.000420602 YIL013C [cytoplasm] → ergosterol [cell envelope]. ergosterol transport, encoded by PDR11 [YIL013C].
- ergosterol [cell envelope] + 0.00120119 YIL013C [cytoplasm] → ergosterol [cytoplasm]. ergosterol transport, encoded by PDR11 [YIL013C].
- ergosterol [cytoplasm] + 0.00108946 YOR011W [cytoplasm] → ergosterol [cell envelope]. ergosterol transport, encoded by AUS1 [YOR011W].
- ergosterol [cell envelope] + 0.000559445 YOR011W [cytoplasm] → ergosterol [cytoplasm]. ergosterol transport, encoded by AUS1 [YOR011W].
- octanoate [extracellular] ⇌ octanoate [cytoplasm]. octanoate (n-C8:0) transport, no gene assigned.
- decanoate [extracellular] ⇌ decanoate [cytoplasm]. decanoate (n-C10:0) transport, no gene assigned.
- malonyl-CoA [cytoplasm] ⇌ malonyl-CoA [endoplasmic reticulum membrane]. malonyl-CoA transport, cytoplasm-ER membrane, no gene assigned.
- H+ [cytoplasm] ⇌ H+ [endoplasmic reticulum membrane]. H+ transport, cytoplasm-ER membrane, no gene assigned.
- H2O [cytoplasm] → H2O [endoplasmic reticulum membrane]. H2O transport, cytoplasm-ER membrane, encoded by AQY2 [YLL052C].
- H2O [endoplasmic reticulum membrane] → H2O [cytoplasm]. H2O transport, cytoplasm-ER membrane, encoded by AQY2 [YLL052C].
- H2O [cytoplasm] → H2O [endoplasmic reticulum membrane]. H2O transport, cytoplasm-ER membrane, encoded by AQY1 [YPR192W].
- H2O [endoplasmic reticulum membrane] → H2O [cytoplasm]. H2O transport, cytoplasm-ER membrane, encoded by AQY1 [YPR192W].
- CO2 [cytoplasm] ⇌ CO2 [endoplasmic reticulum membrane]. CO2 transport, cytoplasm-ER membrane, no gene assigned.
- CoA [cytoplasm] ⇌ CoA [endoplasmic reticulum membrane]. coenzyme A transport, cytoplasm-ER membrane, no gene assigned.
- NADPH [cytoplasm] ⇌ NADPH [endoplasmic reticulum membrane]. NADPH transport, cytoplasm-ER membrane, no gene assigned.
- oxygen [cytoplasm] ⇌ oxygen [endoplasmic reticulum membrane]. O2 transport, cytoplasm-ER membrane, no gene assigned.
- NADH [cytoplasm] ⇌ NADH [endoplasmic reticulum membrane]. NADH transport, cytoplasm-ER membrane, no gene assigned.
- NAD [cytoplasm] ⇌ NAD [endoplasmic reticulum membrane]. NAD transport, cytoplasm-ER membrane, no gene assigned.
- glycerol 3-phosphate [cytoplasm] ⇌ glycerol 3-phosphate [endoplasmic reticulum membrane]. glycerol 3-phosphate transport, cytoplasm-ER membrane, no gene assigned.
- diphosphate [cytoplasm] ⇌ diphosphate [endoplasmic reticulum membrane]. diphosphate transport, cytoplasm-ER membrane, no gene assigned.
- phosphate [cytoplasm] ⇌ phosphate [endoplasmic reticulum membrane]. phosphate transport, cytoplasm-ER membrane, no gene assigned.
- CMP [cytoplasm] ⇌ CMP [endoplasmic reticulum membrane]. CMP transport, cytoplasm-ER membrane, no gene assigned.
- CDP-ethanolamine [cytoplasm] ⇌ CDP-ethanolamine [endoplasmic reticulum membrane]. CDP-ethanolamine transport, cytoplasm-ER membrane, no gene assigned.
- CDP-choline [cytoplasm] ⇌ CDP-choline [endoplasmic reticulum membrane]. CDP-choline transport, cytoplasm-ER membrane, no gene assigned.
- ATP [cytoplasm] ⇌ ATP [endoplasmic reticulum membrane]. ATP transport, cytoplasm-ER membrane, no gene assigned.
- AMP [cytoplasm] ⇌ AMP [endoplasmic reticulum membrane]. AMP transport, cytoplasm-ER membrane, no gene assigned.
- sn-glycero-3-phosphocholine [endoplasmic reticulum membrane] ⇌ sn-glycero-3-phosphocholine [cytoplasm]. sn-glycero-3-phosphocholine transport, ER membrane-cytoplasm, no gene assigned.
- sn-glycero-3-phosphocholine [cytoplasm] + 9.55593e-06 YCR098C [cytoplasm] → sn-glycero-3-phosphocholine [extracellular]. glycero-3-phosphocholine transport, encoded by GIT1 [YCR098C].
- sn-glycero-3-phosphocholine [extracellular] + 7.27649e-06 YCR098C [cytoplasm] → sn-glycero-3-phosphocholine [cytoplasm]. glycero-3-phosphocholine transport, encoded by GIT1 [YCR098C].
- sn-glycero-3-phosphocholine [cytoplasm] + 1.02936e-06 YCR098C [cytoplasm] → sn-glycero-3-phosphocholine [cell envelope]. sn-glycero-3-phosphocholine transport, cell envelope-cytoplasm, encoded by GIT1 [YCR098C].
- sn-glycero-3-phosphocholine [cell envelope] + 7.01488e-06 YCR098C [cytoplasm] → sn-glycero-3-phosphocholine [cytoplasm]. sn-glycero-3-phosphocholine transport, cell envelope-cytoplasm, encoded by GIT1 [YCR098C].
- glycerol 3-phosphate [cytoplasm] ⇌ glycerol 3-phosphate [lipid particle]. glycerol 3-phosphate transport, cytoplasm-lipid particle, no gene assigned.
- NADPH [cytoplasm] ⇌ NADPH [lipid particle]. NADPH transport, cytoplasm-lipid particle, no gene assigned.
- ATP [cytoplasm] ⇌ ATP [lipid particle]. ATP transport, cytoplasm-lipid particle, no gene assigned.
- AMP [cytoplasm] ⇌ AMP [lipid particle]. AMP transport, cytoplasm-lipid particle, no gene assigned.
- diphosphate [cytoplasm] ⇌ diphosphate [lipid particle]. diphosphate transport, cytoplasm-lipid particle, no gene assigned.
- H2O [cytoplasm] ⇌ H2O [lipid particle]. H2O transport, cytoplasm-lipid particle, no gene assigned.
- glycerol [lipid particle] ⇌ glycerol [cytoplasm]. glycerol transport, lipid particle-cytoplasm, no gene assigned.
- glycerol [cytoplasm] + 3.76518e-06 YFL054C [cytoplasm] → glycerol [extracellular]. glycerol transport via channel, encoded by AQY3 [YFL054C].
- H+ [extracellular] + glycerol [extracellular] + 2.80477e-05 YDR536W [cytoplasm] → H+ [cytoplasm] + glycerol [cytoplasm]. glycerol transport, encoded by STL1 [YDR536W].
- glycerol [cytoplasm] + 7.33058e-05 YLL043W [cytoplasm] → glycerol [extracellular]. glycerol transport via channel, encoded by FPS1 [YLL043W].
- H+ [extracellular] + glycerol [extracellular] + 2.06121e-05 YGL084C [cytoplasm] → H+ [cytoplasm] + glycerol [cytoplasm]. glycerol transport, encoded by GUP1 [YGL084C].
- H+ [extracellular] + glycerol [extracellular] + 2.7592e-05 YPL189W [cytoplasm] → H+ [cytoplasm] + glycerol [cytoplasm]. glycerol transport, encoded by GUP2 [YPL189W].
- ATP [cytoplasm] ⇌ ATP [cell envelope]. ATP transport, cytoplasm-cell envelope, no gene assigned.
- ADP [cytoplasm] ⇌ ADP [cell envelope]. ADP transport, cytoplasm-cell envelope, no gene assigned.
- H+ [cytoplasm] ⇌ H+ [cell envelope]. H+ transport, cytoplasm-cell envelope, no gene assigned.
- H2O [cytoplasm] → H2O [cell envelope]. H2O transport, cytoplasm-cell envelope, encoded by AQY2 [YLL052C].
- H2O [cell envelope] → H2O [cytoplasm]. H2O transport, cytoplasm-cell envelope, encoded by AQY2 [YLL052C].
- H2O [cytoplasm] → H2O [cell envelope]. H2O transport, cytoplasm-cell envelope, encoded by YLL053C.
- H2O [cell envelope] → H2O [cytoplasm]. H2O transport, cytoplasm-cell envelope, encoded by YLL053C.
- H2O [cytoplasm] → H2O [cell envelope]. H2O transport, cytoplasm-cell envelope, encoded by AQY1 [YPR192W].
- H2O [cell envelope] → H2O [cytoplasm]. H2O transport, cytoplasm-cell envelope, encoded by AQY1 [YPR192W].
- phosphate [cytoplasm] + 1.72718e-06 YCR037C [cytoplasm] → phosphate [cell envelope]. phosphate transport, cytoplasm-cell envelope, encoded by PHO87 [YCR037C].
- phosphate [cell envelope] + 5.49284e-05 YCR037C [cytoplasm] → phosphate [cytoplasm]. phosphate transport, cytoplasm-cell envelope, encoded by PHO87 [YCR037C].
- phosphate [cytoplasm] + 0.00803512 YJL198W [cytoplasm] → phosphate [cell envelope]. phosphate transport, cytoplasm-cell envelope, encoded by PHO90 [YJL198W].
- phosphate [cell envelope] + 0.00181501 YJL198W [cytoplasm] → phosphate [cytoplasm]. phosphate transport, cytoplasm-cell envelope, encoded by PHO90 [YJL198W].
- phosphate [cytoplasm] + 0.000586565 YML123C [cytoplasm] → phosphate [cell envelope]. phosphate transport, cytoplasm-cell envelope, encoded by PHO84 [YML123C].
- phosphate [cell envelope] + 0.000148964 YML123C [cytoplasm] → phosphate [cytoplasm]. phosphate transport, cytoplasm-cell envelope, encoded by PHO84 [YML123C].
- diglyceride (1-16:0, 2-16:1) [nucleus] ⇌ diglyceride (1-16:0, 2-16:1) [cytoplasm]. diglyceride (1-16:0, 2-16:1) transport, nucleus-cytoplasm, no gene assigned.
- diglyceride (1-16:0, 2-16:1) [mitochondrial membrane] ⇌ diglyceride (1-16:0, 2-16:1) [cytoplasm]. diglyceride (1-16:0, 2-16:1) transport, mitochondrial membrane-cytoplasm, no gene assigned.
- diglyceride (1-16:1, 2-16:1) [nucleus] ⇌ diglyceride (1-16:1, 2-16:1) [cytoplasm]. diglyceride (1-16:1, 2-16:1) transport, nucleus-cytoplasm, no gene assigned.
- diglyceride (1-16:1, 2-16:1) [mitochondrial membrane] ⇌ diglyceride (1-16:1, 2-16:1) [cytoplasm]. diglyceride (1-16:1, 2-16:1) transport, mitochondrial membrane-cytoplasm, no gene assigned.
- diglyceride (1-18:1, 2-18:1) [nucleus] ⇌ diglyceride (1-18:1, 2-18:1) [cytoplasm]. diglyceride (1-18:1, 2-18:1) transport, nucleus-cytoplasm, no gene assigned.
- H2O [cytoplasm] ⇌ H2O [vacuolar membrane]. H2O transport, cytoplasm-vacuolar membrane, no gene assigned.
- phosphate [cytoplasm] + 0.000646784 YNR013C [cytoplasm] → phosphate [vacuolar membrane]. phosphate transport, cytoplasm-vacuolar membrane, encoded by PHO91 [YNR013C].
- phosphate [vacuolar membrane] + 0.000486763 YNR013C [cytoplasm] → phosphate [cytoplasm]. phosphate transport, cytoplasm-vacuolar membrane, encoded by PHO91 [YNR013C].
- H+ [cytoplasm] ⇌ H+ [vacuolar membrane]. H+ transport, cytoplasm-vacuolar membrane, no gene assigned.
- ATP [cytoplasm] ⇌ ATP [vacuolar membrane]. ATP transport, cytoplasm-vacuolar membrane, no gene assigned.
- ADP [cytoplasm] ⇌ ADP [vacuolar membrane]. ADP transport, cytoplasm-vacuolar membrane, no gene assigned.
- CO2 [cytoplasm] ⇌ CO2 [vacuolar membrane]. carbon dioxide transport, cytoplasm-vacuolar membrane, no gene assigned.
- H2O [cytoplasm] ⇌ H2O [Golgi membrane]. H2O transport, cytoplasm-Golgi membrane, no gene assigned.
- phosphate [cytoplasm] ⇌ phosphate [Golgi membrane]. phosphate transport, cytoplasm-Golgi membrane, no gene assigned.
- H+ [cytoplasm] ⇌ H+ [Golgi membrane]. H+ transport, cytoplasm-Golgi membrane, no gene assigned.
- CO2 [cytoplasm] ⇌ CO2 [Golgi membrane]. carbon dioxide transport, cytoplasm-Golgi membrane, no gene assigned.
- ATP [cytoplasm] ⇌ ATP [Golgi membrane]. ATP transport, cytoplasm-Golgi membrane, no gene assigned.
- ADP [cytoplasm] ⇌ ADP [Golgi membrane]. ADP transport, cytoplasm-Golgi membrane, no gene assigned.
- H2O [cytoplasm] ⇌ H2O [mitochondrial membrane]. H2O transport, cytoplasm-mitochondrial membrane, no gene assigned.
- CO2 [cytoplasm] ⇌ CO2 [mitochondrial membrane]. carbon dioxide transport, cytoplasm-mitochondrial membrane, no gene assigned.
- palmitoleoyl-CoA(4-) [cytoplasm] ⇌ palmitoleoyl-CoA(4-) [mitochondrial membrane]. palmitoleoyl-CoA transport, cytoplasm-mitochondrial membrane, no gene assigned.
- oleoyl-CoA [cytoplasm] ⇌ oleoyl-CoA [mitochondrial membrane]. oleoyl-CoA transport, cytoplasm-mitochondrial membrane, no gene assigned.
- CoA [mitochondrial membrane] + 8.98347e-06 YHR002W [cytoplasm] → CoA [cytoplasm]. coenzyme A transport, mitochondrial membrane-cytoplasm, encoded by LEU5 [YHR002W].
- CoA [cytoplasm] + 1.76105e-05 YHR002W [cytoplasm] → CoA [mitochondrial membrane]. coenzyme A transport, mitochondrial membrane-cytoplasm, encoded by LEU5 [YHR002W].
- phosphate [endoplasmic reticulum] → phosphate [endoplasmic reticulum membrane]. phosphate transport, ER-ER membrane, no gene assigned.
- H+ [mitochondrion] ⇌ H+ [mitochondrial membrane]. H+ transport, mitochondrion-mitochondrial membrane, no gene assigned.
- CMP [mitochondrion] + 4.19944e-05 YBR192W [cytoplasm] → CMP [mitochondrial membrane]. CMP transport, mitochondrion-mitochondrial membrane, encoded by RIM2 [YBR192W].
- CMP [mitochondrial membrane] + 7.59709e-05 YBR192W [cytoplasm] → CMP [mitochondrion]. CMP transport, mitochondrion-mitochondrial membrane, encoded by RIM2 [YBR192W].
- phosphate [mitochondrion] + 3.19267e-05 YER053C [cytoplasm] → phosphate [mitochondrial membrane]. phosphate transport, mitochondrion-mitochondrial membrane, encoded by PIC2 [YER053C].
- phosphate [mitochondrial membrane] + 6.8558e-06 YER053C [cytoplasm] → phosphate [mitochondrion]. phosphate transport, mitochondrion-mitochondrial membrane, encoded by PIC2 [YER053C].
- phosphate [mitochondrion] + 0.000168937 YJR077C [cytoplasm] → phosphate [mitochondrial membrane]. phosphate transport, mitochondrion-mitochondrial membrane, encoded by MIR1 [YJR077C].
- phosphate [mitochondrial membrane] + 4.01258e-05 YJR077C [cytoplasm] → phosphate [mitochondrion]. phosphate transport, mitochondrion-mitochondrial membrane, encoded by MIR1 [YJR077C].
- phosphate [mitochondrion] + 9.59556e-07 YLR348C [cytoplasm] → phosphate [mitochondrial membrane]. phosphate transport, mitochondrion-mitochondrial membrane, encoded by DIC1 [YLR348C].
- phosphate [mitochondrial membrane] + 1.19292e-06 YLR348C [cytoplasm] → phosphate [mitochondrion]. phosphate transport, mitochondrion-mitochondrial membrane, encoded by DIC1 [YLR348C].
- diphosphate [mitochondrion] ⇌ diphosphate [mitochondrial membrane]. diphosphate transport, mitochondrion-mitochondrial membrane, no gene assigned.
- ceramide-1 (C24) [Golgi] → 0.284483 C18:0 chain [cytoplasm] + 0.368644 C24:0 chain [cytoplasm] + 0.652142 ceramide backbone [Golgi]. ceramide-1 (C24) [Golgi] SLIME rxn, no gene assigned.
- ceramide-1 (C26) [Golgi] → 0.284483 C18:0 chain [cytoplasm] + 0.396698 C26:0 chain [cytoplasm] + 0.680196 ceramide backbone [Golgi]. ceramide-1 (C26) [Golgi] SLIME rxn, no gene assigned.
- ceramide-2 (C24) [Golgi] → 0.284483 C18:0 chain [cytoplasm] + 0.368644 C24:0 chain [cytoplasm] + 0.668141 ceramide backbone [Golgi]. ceramide-2 (C24) [Golgi] SLIME rxn, no gene assigned.
- ceramide-2 (C26) [Golgi] → 0.284483 C18:0 chain [cytoplasm] + 0.396698 C26:0 chain [cytoplasm] + 0.696195 ceramide backbone [Golgi]. ceramide-2 (C26) [Golgi] SLIME rxn, no gene assigned.
- ceramide-4 (C24) [Golgi] → 0.284483 C18:0 chain [cytoplasm] + 0.368644 C24:0 chain [cytoplasm] + 0.70014 ceramide backbone [Golgi]. ceramide-4 (C24) [Golgi] SLIME rxn, no gene assigned.
- ceramide-4 (C26) [Golgi] → 0.284483 C18:0 chain [cytoplasm] + 0.396698 C26:0 chain [cytoplasm] + 0.728194 ceramide backbone [Golgi]. ceramide-4 (C26) [Golgi] SLIME rxn, no gene assigned.
- phosphatidylglycerol (1-16:0, 2-16:1) [mitochondrial membrane] → 0.256429 C16:0 chain [cytoplasm] + 0.254413 C16:1 chain [cytoplasm] + 0.720965 phosphatidylglycerol backbone [mitochondrial membrane]. phosphatidylglycerol (1-16:0, 2-16:1) [mitochondrial membrane] SLIME rxn, no gene assigned.
- phosphatidylglycerol backbone [mitochondrial membrane] → phosphatidylglycerol backbone [cytoplasm]. phosphatidylglycerol transport, no gene assigned.
- phosphatidylglycerol (1-16:1, 2-16:1) [mitochondrial membrane] → 0.508826 C16:1 chain [cytoplasm] + 0.71895 phosphatidylglycerol backbone [mitochondrial membrane]. phosphatidylglycerol (1-16:1, 2-16:1) [mitochondrial membrane] SLIME rxn, no gene assigned.
- phosphatidylglycerol (1-18:0, 2-16:1) [mitochondrial membrane] → 0.284483 C18:0 chain [cytoplasm] + 0.254413 C16:1 chain [cytoplasm] + 0.749019 phosphatidylglycerol backbone [mitochondrial membrane]. phosphatidylglycerol (1-18:0, 2-16:1) [mitochondrial membrane] SLIME rxn, no gene assigned.
- phosphatidylglycerol (1-18:1, 2-16:1) [mitochondrial membrane] → 0.254413 C16:1 chain [cytoplasm] + 0.282467 C18:1 chain [cytoplasm] + 0.747003 phosphatidylglycerol backbone [mitochondrial membrane]. phosphatidylglycerol (1-18:1, 2-16:1) [mitochondrial membrane] SLIME rxn, no gene assigned.
- phosphatidylglycerol (1-16:0, 2-18:1) [mitochondrial membrane] → 0.256429 C16:0 chain [cytoplasm] + 0.282467 C18:1 chain [cytoplasm] + 0.749019 phosphatidylglycerol backbone [mitochondrial membrane]. phosphatidylglycerol (1-16:0, 2-18:1) [mitochondrial membrane] SLIME rxn, no gene assigned.
- phosphatidylglycerol (1-16:1, 2-18:1) [mitochondrial membrane] → 0.254413 C16:1 chain [cytoplasm] + 0.282467 C18:1 chain [cytoplasm] + 0.747003 phosphatidylglycerol backbone [mitochondrial membrane]. phosphatidylglycerol (1-16:1, 2-18:1) [mitochondrial membrane] SLIME rxn, no gene assigned.
- cardiolipin (1-16:0, 2-16:1, 3-16:0, 4-16:1) [mitochondrial membrane] → 0.512858 C16:0 chain [cytoplasm] + 0.508826 C16:1 chain [cytoplasm] + 1.35185 cardiolipin backbone [mitochondrial membrane]. cardiolipin (1-16:0, 2-16:1, 3-16:0, 4-16:1) [mitochondrial membrane] SLIME rxn, no gene assigned.
- cardiolipin (1-18:0, 2-16:1, 3-16:0, 4-16:1) [mitochondrial membrane] → 0.284483 C18:0 chain [cytoplasm] + 0.256429 C16:0 chain [cytoplasm] + 0.508826 C16:1 chain [cytoplasm] + 1.37991 cardiolipin backbone [mitochondrial membrane]. cardiolipin (1-18:0, 2-16:1, 3-16:0, 4-16:1) [mitochondrial membrane] SLIME rxn, no gene assigned.
- H2O [cytoplasm] + ATP [cytoplasm] + cadmium(2+) [cytoplasm] + 2.32289e-05 YBR295W [cytoplasm] → H+ [cytoplasm] + phosphate [cytoplasm] + ADP [cytoplasm] + cadmium(2+) [extracellular]. P-type cation-transporting ATPase (EC 3.6.3.3) (Cadmium resistance protein 2) (Cadmium-translocating P-type ATPase) (Cd(2+)-exporting ATPase), encoded by PCA1 [YBR295W].
- 2 H+ [mitochondrion] + 2 superoxide [mitochondrion] + 4.52607e-06 YHR008C [cytoplasm] → oxygen [mitochondrion] + hydrogen peroxide [mitochondrion]. superoxide:superoxide oxidoreductase, encoded by SOD2 [YHR008C].
- H2O [mitochondrion] + 3-hydroxy-2-methylpropanoyl-CoA [mitochondrion] + 0.00018866 YDR036C [cytoplasm] → H+ [mitochondrion] + CoA [mitochondrion] + 3-hydroxy-2-methylpropanoate [mitochondrion]. 3-Hydroxy-2-methylpropanoyl-CoA hydrolase, encoded by EHD3 [YDR036C].
- H2O [cytoplasm] + ATP [cytoplasm] + sodium [cytoplasm] + 2.19424e-05 YDR038C [cytoplasm] → H+ [cytoplasm] + phosphate [cytoplasm] + ADP [cytoplasm] + sodium [extracellular]. Sodium transport ATPase 5 (EC 3.6.3.7), encoded by ENA5 [YDR038C].
- H2O [cytoplasm] + ATP [cytoplasm] + sodium [cytoplasm] + 2.40149e-06 YDR039C [cytoplasm] → H+ [cytoplasm] + phosphate [cytoplasm] + ADP [cytoplasm] + sodium [extracellular]. Sodium transport ATPase 5 (EC 3.6.3.7), encoded by ENA2 [YDR039C].
- H2O [cytoplasm] + ATP [cytoplasm] + sodium [cytoplasm] + 1.66914e-05 YDR040C [cytoplasm] → H+ [cytoplasm] + phosphate [cytoplasm] + ADP [cytoplasm] + sodium [extracellular]. Sodium transport ATPase 5 (EC 3.6.3.7), encoded by ENA1 [YDR040C].
- H2O [vacuole] + 2-O-(6-phospho-alpha-D-mannosyl)-D-glycerate [vacuole] + 1.40116e-05 YGL156W [cytoplasm] → D-mannose 6-phosphate [vacuole] + D-Glycerate [vacuole]. 2-O-(6-phospho-alpha-D-mannosyl)-D-glycerate 6-phosphomannohydrolase, encoded by AMS1 [YGL156W].
- D-mannose 6-phosphate [cytoplasm] ⇌ D-mannose 6-phosphate [vacuole]. D-mannose 6-phosphate transport, no gene assigned.
- G00012 [endoplasmic reticulum] + 4 D-mannose [endoplasmic reticulum] + 0.00020243 YJR131W [cytoplasm] → 4 H2O [endoplasmic reticulum] + G00011 [endoplasmic reticulum]. Endoplasmic reticulum mannosyl-oligosaccharide 1,2-alpha-mannosidase (EC 3.2.1.113) (ER alpha-1,2-mannosidase) (Man(9)-alpha-mannosidase), encoded by MNS1 [YJR131W].
- D-glucose [endoplasmic reticulum] + G00011 [endoplasmic reticulum] + 1.55571e-05 YBR229C [cytoplasm] → H2O [endoplasmic reticulum] + G00010 [endoplasmic reticulum]. Glucosidase 2 subunit alpha (EC 3.2.1.84) (Alpha-glucosidase II subunit alpha) (Glucosidase II subunit alpha) (Reversal of TOR2 lethality protein 2), encoded by ROT2 [YBR229C].
- D-glucose [endoplasmic reticulum] + G00010 [endoplasmic reticulum] + 3.55447e-05 YBR229C [cytoplasm] → H2O [endoplasmic reticulum] + G00171 [endoplasmic reticulum]. Glucosidase 2 subunit alpha (EC 3.2.1.84) (Alpha-glucosidase II subunit alpha) (Glucosidase II subunit alpha) (Reversal of TOR2 lethality protein 2), encoded by ROT2 [YBR229C].
- G00171 [endoplasmic reticulum] + D-glucose [endoplasmic reticulum] + 1.78662e-05 YGL027C [cytoplasm] → H2O [endoplasmic reticulum] + G00009 [endoplasmic reticulum]. Mannosyl-oligosaccharide glucosidase (EC 3.2.1.106) (Processing A-glucosidase I) (Glucosidase I), encoded by CWH41 [YGL027C].
- G00012 [endoplasmic reticulum] + 4 D-mannose [endoplasmic reticulum] + 5.05943e-05 YLR057W [cytoplasm] → 4 H2O [endoplasmic reticulum] + G00011 [endoplasmic reticulum]. Endoplasmic reticulum mannosyl-oligosaccharide 1,2-alpha-mannosidase (EC 3.2.1.113) (ER alpha-1,2-mannosidase) (Man(9)-alpha-mannosidase), encoded by MNL2 [YLR057W].
- H2O [peroxisome] + 8-oxo-dGTP [peroxisome] + 0.000463627 YLR151C [cytoplasm] → H+ [peroxisome] + diphosphate [peroxisome] + 8-oxo-dGMP [peroxisome]. 8-oxo-dGTP diphosphohydrolase, encoded by PCD1 [YLR151C].
- H2O [endoplasmic reticulum membrane] + ATP [endoplasmic reticulum membrane] + phospholipid [endoplasmic reticulum membrane] + 2.87623e-05 YMR162C [cytoplasm] → H+ [endoplasmic reticulum membrane] + phosphate [endoplasmic reticulum membrane] + phospholipid [Golgi membrane] + ADP [endoplasmic reticulum membrane]. Probable phospholipid-transporting ATPase DNF3 (EC 3.6.3.1) (Aminophospholipid translocase) (APT) (Phospholipid translocase) (PLT), encoded by DNF3 [YMR162C].
- glycerol 2-phosphate(2-) [extracellular] ⇌ glycerol 2-phosphate(2-) [cytoplasm]. glycerol 2-phosphate(2-) transport, no gene assigned.
- H+ [extracellular] + O-phospho-L-threonine [extracellular] ⇌ H+ [cytoplasm] + O-phospho-L-threonine [cytoplasm]. L-Threonine phosphate transport in via proton symport, no gene assigned.
- H+ [extracellular] + guanosine 2'-monophosphate [extracellular] ⇌ H+ [cytoplasm] + guanosine 2'-monophosphate [cytoplasm]. Guanosine transport via proton symport, no gene assigned.
- H+ [extracellular] + 3'-GMP [extracellular] ⇌ H+ [cytoplasm] + 3'-GMP [cytoplasm]. Guanosine transport via proton symport(for 3'-GMP), no gene assigned.
- H+ [extracellular] + 2-phosphoglycolate [extracellular] ⇌ H+ [cytoplasm] + 2-phosphoglycolate [cytoplasm]. 2-Phosphoglycolate transport in/out via proton symport, no gene assigned.
- cysteamine S-phosphate [extracellular] ⇌ cysteamine S-phosphate [cytoplasm]. cysteamine S-phosphate transport via proton symport, no gene assigned.
- H+ [extracellular] + 2-aminobutanoate [extracellular] ⇌ H+ [cytoplasm] + 2-aminobutanoate [cytoplasm]. 2-aminobutyrate transport, no gene assigned.
- H+ [extracellular] + uridine 2'-phosphate [extracellular] ⇌ H+ [cytoplasm] + uridine 2'-phosphate [cytoplasm]. Uridine 2'-phosphate transport in via proton symport, no gene assigned.
- H+ [extracellular] + 3'-UMP [extracellular] ⇌ H+ [cytoplasm] + 3'-UMP [cytoplasm]. 3'-UMP transport in via proton symport, no gene assigned.
- H+ [extracellular] + N-phosphocreatine [extracellular] ⇌ H+ [cytoplasm] + N-phosphocreatine [cytoplasm]. N-phosphocreatine transport, no gene assigned.
- H+ [extracellular] + creatinine [extracellular] ⇌ H+ [cytoplasm] + creatinine [cytoplasm]. creatinine transport, no gene assigned.
- H+ [extracellular] + N(omega)-phospho-L-arginine [extracellular] ⇌ H+ [cytoplasm] + N(omega)-phospho-L-arginine [cytoplasm]. L-arginine phosphate transport in/out via proton symport, no gene assigned.
- H+ [extracellular] + triphosphate [extracellular] ⇌ H+ [cytoplasm] + triphosphate [cytoplasm]. Tripolyphosphate transport in via proton symport, no gene assigned.
- H+ [extracellular] + cytidine 2'-phosphate [extracellular] ⇌ H+ [cytoplasm] + cytidine 2'-phosphate [cytoplasm]. Cytidine- 2'- Monophosphate transport in via proton symport, no gene assigned.
- H+ [extracellular] + 2',3'-cyclic UMP [extracellular] ⇌ H+ [cytoplasm] + 2',3'-cyclic UMP [cytoplasm]. 2',3'-Cyclic UMP transport in via proton symport, no gene assigned.
- H+ [extracellular] + 3-sulfino-L-alanine [extracellular] ⇌ H+ [cytoplasm] + 3-sulfino-L-alanine [cytoplasm]. 3-Sulfino-L-alanine transport via proton antiport, no gene assigned.
- 3'-AMP [extracellular] ⇌ 3'-AMP [cytoplasm]. 3AMP transport via diffusion (extracellular to periplasm), no gene assigned.
- H+ [extracellular] + 6-O-alpha-D-glucopyranosyl-D-fructofuranose [extracellular] ⇌ H+ [cytoplasm] + 6-O-alpha-D-glucopyranosyl-D-fructofuranose [cytoplasm]. Palatinose transport in via proton symport, no gene assigned.
- H+ [extracellular] + N-acetyl-L-cysteine [extracellular] ⇌ H+ [cytoplasm] + N-acetyl-L-cysteine [cytoplasm]. Acetylcysteine transport via proton symport, no gene assigned.
- H+ [extracellular] + 5-dehydro-D-gluconate [extracellular] ⇌ H+ [cytoplasm] + 5-dehydro-D-gluconate [cytoplasm]. 5-Dehydro-D-gluconate transport via proton symport, no gene assigned.
- H+ [extracellular] + 2',3'-cyclic CMP [extracellular] ⇌ H+ [cytoplasm] + 2',3'-cyclic CMP [cytoplasm]. 2',3'-Cyclic CMP transport in via proton symport, no gene assigned.
- methanol [cytoplasm] → methanol [extracellular]. Methanol diffusion, no gene assigned.
- H+ [extracellular] + methyl alpha-D-glucopyranoside [extracellular] ⇌ H+ [cytoplasm] + methyl alpha-D-glucopyranoside [cytoplasm]. alpha-Methyl-D-glucoside transport via proton symport, no gene assigned.
- glycerol 1-phosphate [extracellular] ⇌ glycerol 1-phosphate [cytoplasm]. glycerol 1-phosphate transport, no gene assigned.
- H+ [extracellular] + O-phosphonatooxy-D-serine(2-) [extracellular] ⇌ H+ [cytoplasm] + O-phosphonatooxy-D-serine(2-) [cytoplasm]. D-O-Phosphoserine transport in/out via proton symport, no gene assigned.
- H+ [extracellular] + L-cysteate [extracellular] ⇌ H+ [cytoplasm] + L-cysteate [cytoplasm]. L-Cysteate transport via proton symport, no gene assigned.
- H+ [extracellular] + 2-hydroxyethane-1-sulfonate [extracellular] ⇌ H+ [cytoplasm] + 2-hydroxyethane-1-sulfonate [cytoplasm]. 2-Hydroxyethanesulfonate transport via proton symport, no gene assigned.
- H+ [extracellular] + 3-oxalomalate(3-) [extracellular] ⇌ H+ [cytoplasm] + 3-oxalomalate(3-) [cytoplasm]. 3-Oxalomalate transport via proton symport, no gene assigned.
- H+ [extracellular] + N(alpha)-acetyl-L-methionine [extracellular] ⇌ H+ [cytoplasm] + N(alpha)-acetyl-L-methionine [cytoplasm]. N-Acetylmethionine transport via proton symport, no gene assigned.
- H+ [extracellular] + O(4)-phospho-L-tyrosine [extracellular] ⇌ H+ [cytoplasm] + O(4)-phospho-L-tyrosine [cytoplasm]. Phosphotyrosine transport via proton symport, no gene assigned.
- thymidine 3'-monophosphate [extracellular] ⇌ thymidine 3'-monophosphate [cytoplasm]. thymidine 3-monophosphate transport, no gene assigned.
- thymidine 5'-monophosphate [extracellular] ⇌ thymidine 5'-monophosphate [cytoplasm]. thymidine 5-monophosphate transport, no gene assigned.
- 2',3'-cyclic GMP [extracellular] ⇌ 2',3'-cyclic GMP [cytoplasm]. 23cGMP transport via diffusion (extracellular to periplasm), no gene assigned.
- H+ [extracellular] + 2-phospho-D-glyceric acid [extracellular] ⇌ H+ [cytoplasm] + 2-phospho-D-glyceric acid [cytoplasm]. D-Glycerate 2-phosphate transport in/out via proton symport, no gene assigned.
- H+ [extracellular] + 3-phosphonato-D-glycerate(3-) [extracellular] ⇌ H+ [cytoplasm] + 3-phosphonato-D-glycerate(3-) [cytoplasm]. 3-Phospho-D-glycerate transport in/out via proton symport, no gene assigned.
- D-glucose 1-phosphate [extracellular] ⇌ D-glucose 1-phosphate [cytoplasm]. D-glucose 1-phosphate transport via diffusion, no gene assigned.
- carbamoyl phosphate [extracellular] ⇌ carbamoyl phosphate [cytoplasm]. carbamoyl phosphate nuclear transport via diffusion, no gene assigned.
- H+ [extracellular] + 3-phospho-serine [extracellular] ⇌ H+ [cytoplasm] + 3-phospho-serine [cytoplasm]. O-Phospho-L-serine transport in via proton symport, no gene assigned.
- myo-inositol hexakisphosphate [extracellular] ⇌ myo-inositol hexakisphosphate [cytoplasm]. myo-inositol phosphate transport via diffusion (extracellular to periplasm), no gene assigned.
- D-glucose 6-phosphate [extracellular] ⇌ D-glucose 6-phosphate [cytoplasm]. D-glucose 6-phosphate transport, no gene assigned.
- D-mannose 6-phosphate [extracellular] ⇌ D-mannose 6-phosphate [cytoplasm]. Mannose 6-phosphate transport via diffusion (extracellular to periplasm), no gene assigned.
- H+ [extracellular] + 6-phospho-D-gluconate [extracellular] ⇌ H+ [cytoplasm] + 6-phospho-D-gluconate [cytoplasm]. 6-Phospho-D-gluconate transport in/out via proton symport, no gene assigned.
- H+ [extracellular] + D-mannose 1-phosphate [extracellular] ⇌ H+ [cytoplasm] + D-mannose 1-phosphate [cytoplasm]. MAN1P transport in/out via proton symport, no gene assigned.
- 2 H+ [extracellular] + diphosphate [extracellular] ⇌ 2 H+ [cytoplasm] + diphosphate [cytoplasm]. Pyrophosphate transport in via proton symport, no gene assigned.
- choline phosphate [extracellular] ⇌ choline phosphate [cytoplasm]. Choline phosphate intracellular transport, no gene assigned.
- thiosulfate [extracellular] ⇌ thiosulfate [cytoplasm]. thiosulfate transport, no gene assigned.
- thiosulfate [cytoplasm] ⇌ thiosulfate [mitochondrion]. thiosulfate transport, no gene assigned.
- hydrogen cyanide [mitochondrion] + thiosulfate [mitochondrion] + 0.000306125 YOR251C [cytoplasm] → 2 H+ [mitochondrion] + sulphite [mitochondrion] + thiocyanate [mitochondrion]. thiosulfate:cyanide sulfurtranserase, encoded by TUM1 [YOR251C].
- 2 H+ [mitochondrion] + sulphite [mitochondrion] + thiocyanate [mitochondrion] + 2.09921e-05 YOR251C [cytoplasm] → hydrogen cyanide [mitochondrion] + thiosulfate [mitochondrion]. thiosulfate:cyanide sulfurtranserase, encoded by TUM1 [YOR251C].
- hydrogen cyanide [mitochondrion] + thiosulfate [mitochondrion] + 0.00174938 YOR285W [cytoplasm] → 2 H+ [mitochondrion] + sulphite [mitochondrion] + thiocyanate [mitochondrion]. thiosulfate:cyanide sulfurtranserase, encoded by RDL1 [YOR285W].
- 2 H+ [mitochondrion] + sulphite [mitochondrion] + thiocyanate [mitochondrion] + 0.000501134 YOR285W [cytoplasm] → hydrogen cyanide [mitochondrion] + thiosulfate [mitochondrion]. thiosulfate:cyanide sulfurtranserase, encoded by RDL1 [YOR285W].
- hydrogen cyanide [mitochondrion] + thiosulfate [mitochondrion] + 2.69028e-05 YOR286W [cytoplasm] → 2 H+ [mitochondrion] + sulphite [mitochondrion] + thiocyanate [mitochondrion]. thiosulfate:cyanide sulfurtranserase, encoded by RDL2 [YOR286W].
- 2 H+ [mitochondrion] + sulphite [mitochondrion] + thiocyanate [mitochondrion] + 1.04626e-05 YOR286W [cytoplasm] → hydrogen cyanide [mitochondrion] + thiosulfate [mitochondrion]. thiosulfate:cyanide sulfurtranserase, encoded by RDL2 [YOR286W].
- sulphite [cytoplasm] ⇌ sulphite [mitochondrion]. sulphite transport, no gene assigned.
- H+ [extracellular] + AMP [extracellular] ⇌ H+ [cytoplasm] + AMP [cytoplasm]. AMP transport in/out via proton symport, no gene assigned.
- 2',3'-cyclic AMP [extracellular] ⇌ 2',3'-cyclic AMP [cytoplasm]. 23cAMP transport via diffusion (extracellular to periplasm), no gene assigned.
- H+ [extracellular] + adenosine 2'-phosphate [extracellular] ⇌ H+ [cytoplasm] + adenosine 2'-phosphate [cytoplasm]. Adenosine- 2'-Monophosphate transport in via proton symport, no gene assigned.
- H+ [extracellular] + CMP [extracellular] ⇌ H+ [cytoplasm] + CMP [cytoplasm]. CMP transport in/out via proton symport, no gene assigned.
- D-Glucosamine [extracellular] ⇌ D-Glucosamine [cytoplasm]. D-glucosamine transport via diffusion (extracellular to periplasm), no gene assigned.
- glycerone [extracellular] ⇌ glycerone [cytoplasm]. Dihydroxyacetone transport via facilitated diffusion, no gene assigned.
- N-acetyl-L-glutamate [extracellular] ⇌ N-acetyl-L-glutamate [cytoplasm]. N-acetyl-L-glutamate transport, no gene assigned.
- H+ [extracellular] + lipoamide [extracellular] ⇌ H+ [cytoplasm] + lipoamide [cytoplasm]. Lipoamide transport via proton symport, no gene assigned.
- L-Methionine S-oxide [extracellular] ⇌ L-Methionine S-oxide [cytoplasm]. L-methionine S-oxide transport via diffusion (extracellular), no gene assigned.
- H+ [extracellular] + cysteamine [extracellular] ⇌ H+ [cytoplasm] + cysteamine [cytoplasm]. Cysteamine transport via proton antiport, no gene assigned.
- H+ [cytoplasm] + 3-(4-hydroxyphenyl)pyruvate [cytoplasm] ⇌ H+ [peroxisome] + 3-(4-hydroxyphenyl)pyruvate [peroxisome]. 3-(4-hydroxyphenyl)pyruvate transport, no gene assigned.
- farnesyl diphosphate [cytoplasm] ⇌ farnesyl diphosphate [lipid particle]. farnesyl diphosphate transport, no gene assigned.
- farnesyl diphosphate [lipid particle] + isopentenyl diphosphate [lipid particle] + 0.00109811 YBR002C [cytoplasm] → diphosphate [lipid particle] + geranylgeranyl diphosphate [lipid particle]. cis-prenyltransferase step 01, encoded by RER2 [YBR002C].
- geranylgeranyl diphosphate [lipid particle] + isopentenyl diphosphate [lipid particle] + 0.000148642 YBR002C [cytoplasm] → diphosphate [lipid particle] + pentaprenyl diphosphate [lipid particle]. cis-prenyltransferase step 02, encoded by RER2 [YBR002C].
- isopentenyl diphosphate [lipid particle] + pentaprenyl diphosphate [lipid particle] + 0.000897889 YBR002C [cytoplasm] → diphosphate [lipid particle] + hexaprenyl diphosphate [lipid particle]. cis-prenyltransferase step 03, encoded by RER2 [YBR002C].
- isopentenyl diphosphate [lipid particle] + hexaprenyl diphosphate [lipid particle] + 0.00027334 YBR002C [cytoplasm] → diphosphate [lipid particle] + heptaprenyl diphosphate [lipid particle]. cis-prenyltransferase step 04, encoded by RER2 [YBR002C].
- isopentenyl diphosphate [lipid particle] + heptaprenyl diphosphate [lipid particle] + 0.00102052 YBR002C [cytoplasm] → diphosphate [lipid particle] + octaprenyl diphosphate [lipid particle]. cis-prenyltransferase step 05, encoded by RER2 [YBR002C].
- isopentenyl diphosphate [lipid particle] + octaprenyl diphosphate [lipid particle] + 0.000550928 YBR002C [cytoplasm] → diphosphate [lipid particle] + nonaprenyl diphosphate [lipid particle]. cis-prenyltransferase step 06, encoded by RER2 [YBR002C].
- isopentenyl diphosphate [lipid particle] + nonaprenyl diphosphate [lipid particle] + 0.00117909 YBR002C [cytoplasm] → diphosphate [lipid particle] + decaprenyl diphosphate [lipid particle]. cis-prenyltransferase step 07, encoded by RER2 [YBR002C].
- isopentenyl diphosphate [lipid particle] + decaprenyl diphosphate [lipid particle] + 0.000566843 YBR002C [cytoplasm] → diphosphate [lipid particle] + undecaprenyl diphosphate [lipid particle]. cis-prenyltransferase step 08, encoded by RER2 [YBR002C].
- isopentenyl diphosphate [lipid particle] + undecaprenyl diphosphate [lipid particle] + 0.000760015 YBR002C [cytoplasm] → diphosphate [lipid particle] + dodecaprenyl diphosphate [lipid particle]. cis-prenyltransferase step 09, encoded by RER2 [YBR002C].

Subsystem: Transport